KBase model GCF_000008985.1: Streptomycin biosynthesis
Organism: Francisella tularensis subsp. tularensis SCHU S4
5 reactions and 3 genes.
The model file names no subsystems; reactions are grouped by the subsystem or pathway that their identifiers have in BiGG, VMH, KEGG or MetaCyc, so a group may be only a fragment of its pathway.

1. dTTP:alpha-D-glucose-1-phosphate thymidylyltransferase, EC 2.7.7.24
   Glucose-1-phosphate + TTP <-> PPi + dTDPglucose  (cytosol)
   Genes: FTT_1451c

2. dTDPglucose 4,6-hydro-lyase, EC 4.2.1.46
   dTDPglucose -> H2O + dTDP-4-oxo-6-deoxy-D-glucose  (cytosol)
   Genes: FTT_1450c

3. dTDP-4-dehydro-6-deoxy-D-glucose 3,5-epimerase, EC 5.1.3.13
   dTDP-4-oxo-6-deoxy-D-glucose -> dTDP-4-oxo-L-rhamnose  (cytosol)

4. dTDP-6-deoxy-L-mannose:NADP+ 4-oxidoreductase, EC 1.1.1.133
   NADPH + H+ + dTDP-4-oxo-L-rhamnose -> NADP + dTDP-rhamnose  (cytosol)

5. 1D-myo-Inositol 3-phosphate phosphohydrolase, EC 3.1.3.25
   H2O + Inositol 3-phosphate -> Phosphate + L-Inositol  (cytosol)
   Genes: FTT_1382